KBase model GCF_000227665.2: Thiamine metabolism
Organism: Thiomicrospira aerophila AL3
6 reactions and 4 genes.
The model file names no subsystems; reactions are grouped by the subsystem or pathway that their identifiers have in BiGG, VMH, KEGG or MetaCyc, so a group may be only a fragment of its pathway.

reaction | equation | compartment | EC | gene rule | PMID
rxn02484_c0: ATP:4-amino-5-hydroxymethyl-2-methylpyrimidine 5-phosphotransferase | ATP + Toxopyrimidine <-> ADP + H+ + 4-Amino-5-phosphomethyl-2-methylpyrimidine | cytosol | 2.7.1.49 | THIAE_RS02070 | -
rxn03108_c0: ATP:4-amino-2-methyl-5-phosphomethylpyrimidine phosphotransferase | ATP + H+ + 4-Amino-5-phosphomethyl-2-methylpyrimidine <-> ADP + 4-Amino-2-methyl-5-diphosphomethylpyrimidine | cytosol | 2.7.4.7 | THIAE_RS02070 | -
rxn02305_c0: 2-methyl-4-amino-5-hydroxymethylpyrimidine-diphosphate:4-methyl-5-(2-phosphoethyl)-thiazole 2-methyl-4-aminopyridine-5-methenyltransferase | 4-Methyl-5--2-phosphoethyl-thiazole + 4-Amino-2-methyl-5-diphosphomethylpyrimidine <-> PPi + Thiamine phosphate | cytosol | 2.5.1.3 | THIAE_RS02075 | -
rxn00438_c0: ATP:thiamin-phosphate phosphotransferase | ATP + H+ + Thiamine phosphate <-> ADP + TPP | cytosol | 2.7.4.16 | THIAE_RS03670 | -
rxn07295_c0: glycine oxidase | Glycine -> 3 H+ + Iminoglycine | cytosol | 1.4.3.19 | THIAE_RS09945 | -
rxn03909_c0: 1-Deoxy-D-xylulose-5-phosphate pyruvate-lyase (carboxylating) | Pyruvate + H+ + Glyceraldehyde3-phosphate -> CO2 + 1-deoxy-D-xylulose5-phosphate | cytosol | 2.2.1.7 | - | -